1585.34 (Tjmoutinho/Lactobacillus): Chloroalkane and chloroalkene degradation
Organism: Lactobacillus delbrueckii subsp. bulgaricus
3 reactions and 5 genes.
The model file names no subsystems; reactions are grouped by the subsystem or pathway that their identifiers have in BiGG, VMH, KEGG or MetaCyc, so a group may be only a fragment of its pathway.

reaction | equation | compartment | EC | gene rule | PMID
rxn14054_c: trans-3-Chloro-2-propene-1-ol:NAD+ oxidoreductase | NAD + trans-3-Chloro-2-propene-1-ol ⇌ NADH + H+ + 3-Chloroallyl aldehyde | cytosol | 1.1.1.1 | 1585__SBML_DOTSBML_DOT__peg.1596 or 1585__SBML_DOTSBML_DOT__peg.851 or 1585__SBML_DOTSBML_DOT__peg.852 or 1585__SBML_DOTSBML_DOT__peg.853 | -
rxn14089_c: cis-3-Chloro-2-propene-1-ol:NAD+ oxidoreductase | NAD + cis-3-Chloro-2-propene-1-ol ⇌ NADH + H+ + cis-3-Chloroallyl aldehyde | cytosol | 1.1.1.1 | 1585__SBML_DOTSBML_DOT__peg.1596 or 1585__SBML_DOTSBML_DOT__peg.851 or 1585__SBML_DOTSBML_DOT__peg.852 or 1585__SBML_DOTSBML_DOT__peg.853 | -
rxn00428_c: dichloromethane chloride-lyase (adding H2O; chloride-hydrolysing; formaldehyde-forming) | H2O + Dichloromethane ⇌ Formaldehyde + 2 H+ + 2 Cl- | cytosol | 4.5.1.3 | 1585__SBML_DOTSBML_DOT__peg.536 | -

Genes: 1585__SBML_DOTSBML_DOT__peg.1596, 1585__SBML_DOTSBML_DOT__peg.851, 1585__SBML_DOTSBML_DOT__peg.852, 1585__SBML_DOTSBML_DOT__peg.853, 1585__SBML_DOTSBML_DOT__peg.536